One carbon pool by folate in Staphylococcus capitis
Subsystem of 29388.310 (emmamglass/ProbioticsAndWomensHealth), a genome-scale metabolic model of Staphylococcus capitis. It holds 15 reactions and 12 genes.
The model file names no subsystems; reactions are grouped by the subsystem or pathway that their identifiers have in BiGG, VMH, KEGG or MetaCyc, so a group may be only a fragment of its pathway.
Gene identifiers with a prefix, such as rum:CK1_06990, appear to be sequence matches in KEGG and can belong to other species.

1. 5-Formyltetrahydrofolate Cyclo-Ligase, EC 6.3.3.2
   5-Formyltetrahydrofolate + ATP -> 5-10-Methenyltetrahydrofolate + ADP + Phosphate  (cytosol)
   Genes: rum:CK1_06990 or scap:AYP1020_0848

2. N2-Formyl-N1-(5-phospho-D-ribosyl)glycinamide formyltransferase, EC 2.1.2.2
   N-Formyl-GAR + 2 H+ + Tetrahydrofolate <-> H2O + 5-10-Methenyltetrahydrofolate + GAR  (cytosol)
   Genes: scap:AYP1020_0396

3. Methenyltetrahydrofolate Cyclohydrolase, EC 3.5.4.9
   H+ + 10-Formyltetrahydrofolate <-> H2O + 5-10-Methenyltetrahydrofolate  (cytosol)
   Genes: scap:AYP1020_0387

4. Methylenetetrahydrofolate Dehydrogenase (Nadp+), EC 1.5.1.5
   NADPH + 5-10-Methenyltetrahydrofolate <-> NADP + 5-10-Methylenetetrahydrofolate  (cytosol)
   Genes: scap:AYP1020_0387

5. 5-Methyltetrahydrofolate:Nad+ Oxidoreductase, EC 1.5.1.20
   NADH + H+ + 5-10-Methylenetetrahydrofolate <-> 5-Methyltetrahydrofolate + NAD  (cytosol)
   Genes: sags:SaSA20_1663

6. 5,10-methylenetetrahydrofolate reductase (FADH)-(NADP), EC 1.5.1.20
   NADPH + H+ + 5-10-Methylenetetrahydrofolate <-> NADP + 5-Methyltetrahydrofolate  (cytosol)
   Genes: sags:SaSA20_1663

7. RXN-6321, EC 2.1.2.10
   H+ + 5-Formyltetrahydrofolate -> H2O + 5-10-Methenyltetrahydrofolate  (cytosol)
   Genes: scap:AYP1020_0835

8. 10-Formyltetrahydrofolate:L-methionyl-tRNA N-formyltransferase, EC 2.1.2.9
   L-Methionyl-tRNA + 10-Formyltetrahydrofolate <-> N-Formylmethionyl-tRNA + H+ + Tetrahydrofolate  (cytosol)
   Genes: ean:Eab7_1776 or scap:AYP1020_0522 or eat:EAT1b_2867

9. Formate--Tetrahydrofolate Ligase, EC 6.3.4.3
   ATP + Formate + Tetrahydrofolate <-> ADP + Phosphate + 10-Formyltetrahydrofolate  (cytosol)
   Genes: scap:AYP1020_1012 or asac:ATHSA_0965

10. 5,6,7,8-Tetrahydrofolate:Nadp+ Oxidoreductase, EC 1.5.1.3
   Folate + 2 NADPH + 2 H+ <-> 2 NADP + Tetrahydrofolate  (cytosol)
   Genes: scap:AYP1020_0743

11. 5,6,7,8-tetrahydrofolate:NADP+ oxidoreductase, EC 1.5.1.3
   NADP + Tetrahydrofolate <-> NADPH + H+ + Dihydrofolate  (cytosol)
   Genes: scap:AYP1020_0743

12. Dihydrofolate:NAD+ oxidoreductase, EC 1.5.1.3
   NAD + Dihydrofolate <-> NADH + H+ + Folate  (cytosol)
   Genes: scap:AYP1020_0743

13. 5,6,7,8-Tetrahydrofolate:NAD+ oxidoreductase, EC 1.5.1.3
   2 NAD + Tetrahydrofolate <-> 2 NADH + 2 H+ + Folate  (cytosol)
   Genes: scap:AYP1020_0743

14. Dihydrofolate:NADP+ oxidoreductase, EC 1.5.1.3
   NADP + Dihydrofolate <-> NADPH + H+ + Folate  (cytosol)
   Genes: scap:AYP1020_0743

15. 5,6,7,8-Tetrahydrofolate:NAD+ oxidoreductase, EC 1.5.1.3
   NADH + H+ + Dihydrofolate <-> NAD + Tetrahydrofolate  (cytosol)
   Genes: scap:AYP1020_0743